EMBL GEMs Clostridium aceticum DSM 1496: Transport, Outer Membrane Porin
Organism: Clostridium aceticum DSM 1496
59 reactions and 2 genes.
The model file names no subsystems; reactions are grouped by the subsystem or pathway that their identifiers have in BiGG, VMH, KEGG or MetaCyc, so a group may be only a fragment of its pathway.

reaction | equation | compartment | EC | gene rule | PMID
LalaDgluMdap (tripeptide) transport via diffusion (extracellular to periplasm) | L-alanine-D-glutamate-meso-2,6-diaminoheptanedioate [extracellular space] <-> L-alanine-D-glutamate-meso-2,6-diaminoheptanedioate [periplasm] | several | - | - | -
5-Dehydro-D-gluconate transport via diffusion (extracellular to periplasm) | 5-Dehydro-D-gluconate [extracellular space] <-> 5-Dehydro-D-gluconate [periplasm] | several | - | - | -
Acetate transport via diffusion (extracellular to periplasm) | Acetate [extracellular space] <-> Acetate [periplasm] | several | - | WP_044825939.1 or WP_044826112.1 | -
Adenine transport via diffusion (extracellular to periplasm) | Adenine [extracellular space] <-> Adenine [periplasm] | several | - | - | -
D-alanyl-D-alanine (DalaDala) transport via diffusion (extracellular to periplasm) | D-Alanyl-D-alanine [extracellular space] <-> D-Alanyl-D-alanine [periplasm] | several | - | - | -
GlcNAc-anhMurNAc transport via diffusion (extracellular to periplasm) | N-Acetyl-D-glucosamine(anhydrous)N-Acetylmuramic acid [extracellular space] <-> N-Acetyl-D-glucosamine(anhydrous)N-Acetylmuramic acid [periplasm] | several | - | - | -
Arsenite transport via diffusion (extracellular to periplasm) | Arsenite [extracellular space] <-> Arsenite [periplasm] | several | - | - | -
Butyrate transport via diffusion (extracellular to periplasm) | Butyrate (n-C4:0) [extracellular space] <-> Butyrate (n-C4:0) [periplasm] | several | - | WP_044825939.1 or WP_044826112.1 | -
Calcium (Ca+2) transport via diffusion (extracellular to periplasm) | Calcium [extracellular space] <-> Calcium [periplasm] | several | 3.6.3.8 | WP_044825939.1 or WP_044826112.1 | -
Cadmium (Cd+2) transport via diffusion (extracellular to periplasm) | Cadmium [extracellular space] <-> Cadmium [periplasm] | several | - | WP_044825939.1 or WP_044826112.1 | -
L-Cysteinylglycine transport via diffusion (extracellular to periplasm) | Cys-Gly [extracellular space] <-> Cys-Gly [periplasm] | several | - | - | -
Chloride (Cl-1) transport via diffusion (extracellular to periplasm) | Chloride [extracellular space] <-> Chloride [periplasm] | several | - | WP_044825939.1 or WP_044826112.1 | -
CO2 transport via diffusion (extracellular to periplasm) | CO2 [extracellular space] <-> CO2 [periplasm] | several | - | WP_044825939.1 or WP_044826112.1 | -
Cobalt (Co+2) transport via diffusion (extracellular to periplasm) | Co2+ [extracellular space] <-> Co2+ [periplasm] | several | - | WP_044825939.1 or WP_044826112.1 | -
Copper (Cu+2) transport via diffusion (extracellular to periplasm) | Cu2+ [extracellular space] <-> Cu2+ [periplasm] | several | - | WP_044825939.1 or WP_044826112.1 | -
L-cysteine transport via diffusion (extracellular to periplasm) | L-Cysteine [extracellular space] <-> L-Cysteine [periplasm] | several | - | - | -
D-Alanine transport via diffusion (extracellular to periplasm) | D-Alanine [extracellular space] <-> D-Alanine [periplasm] | several | - | - | -
D-arabinose transport via diffusion (extracellular to periplasm) | D Arabinose [extracellular space] <-> D Arabinose [periplasm] | several | - | - | -
2-dehydro-3-deoxy-D-gluconate transport via diffusion (extracellular to periplasm) | 2-Dehydro-3-deoxy-D-gluconate [extracellular space] <-> 2-Dehydro-3-deoxy-D-gluconate [periplasm] | several | - | - | -
Ethanol transport via diffusion (extracellular to periplasm) | Ethanol [extracellular space] <-> Ethanol [periplasm] | several | - | WP_044825939.1 or WP_044826112.1 | -
Formaldehyde transport via diffusion (extracellular to periplasm) | Formaldehyde [extracellular space] <-> Formaldehyde [periplasm] | several | - | - | -
Iron (II) transport via diffusion (extracellular to periplasm) | Fe2+ [extracellular space] <-> Fe2+ [periplasm] | several | - | WP_044825939.1 or WP_044826112.1 | -
Iron (III) transport via diffusion (extracellular to periplasm) | Fe3+ [extracellular space] <-> Fe3+ [periplasm] | several | - | WP_044825939.1 or WP_044826112.1 | -
Formate transport via diffusion (extracellular to periplasm) | Formate [extracellular space] <-> Formate [periplasm] | several | - | WP_044825939.1 or WP_044826112.1 | -
Glycerophoglycerol transport via diffusion (extracellular to periplasm) | Glycerophosphoglycerol [extracellular space] <-> Glycerophosphoglycerol [periplasm] | several | - | - | -
D-galacturonate transport via diffusion (extracellular to periplasm) | D-Galacturonate [extracellular space] <-> D-Galacturonate [periplasm] | several | - | WP_044825939.1 or WP_044826112.1 | -
D-gluconate transport via diffusion (extracellular to periplasm) | D-Gluconate [extracellular space] <-> D-Gluconate [periplasm] | several | - | - | -
D-glucuronat transport via diffusion (extracellular to periplasm) | D-Glucuronate [extracellular space] <-> D-Glucuronate [periplasm] | several | - | WP_044825939.1 or WP_044826112.1 | -
Glycerol transport via diffusion (extracellular to periplasm) | Glycerol [extracellular space] <-> Glycerol [periplasm] | several | - | WP_044825939.1 or WP_044826112.1 | -
H2O transport via diffusion (extracellular to periplasm) | H2O [extracellular space] <-> H2O [periplasm] | several | - | WP_044825939.1 or WP_044826112.1 (can also be spontaneous) | -
H2s transport via diffusion (extracellular to periplasm) | Hydrogen sulfide [extracellular space] <-> Hydrogen sulfide [periplasm] | several | - | - | -
Hydrogen transport via diffusion (extracellular to periplasm) | H2 [extracellular space] <-> H2 [periplasm] | several | - | WP_044825939.1 or WP_044826112.1 | -
Proton transport via diffusion (extracellular to periplasm) | H+ [extracellular space] <-> H+ [periplasm] | several | - | WP_044825939.1 or WP_044826112.1 | -
Hypoxanthine transport via diffusion (extracellular to periplasm) | Hypoxanthine [extracellular space] <-> Hypoxanthine [periplasm] | several | - | WP_044825939.1 or WP_044826112.1 | -
L-idonate transport via diffusion (extracellular to periplasm) | L-Idonate [extracellular space] <-> L-Idonate [periplasm] | several | - | - | -
L-isoleucine transport via diffusion (extracellular to periplasm) | L-Isoleucine [extracellular space] <-> L-Isoleucine [periplasm] | several | - | WP_044825939.1 or WP_044826112.1 | -
Potassium transport via diffusion (extracellular to periplasm) | Potassium [extracellular space] <-> Potassium [periplasm] | several | - | WP_044825939.1 or WP_044826112.1 | -
L-leucine transport via diffusion (extracellular to periplasm) | L-Leucine [extracellular space] <-> L-Leucine [periplasm] | several | - | WP_044825939.1 or WP_044826112.1 | -
Methanol transport via diffusion (extracellular to periplasm) | Methanol [extracellular space] <-> Methanol [periplasm] | several | - | WP_044825939.1 or WP_044826112.1 | -
Magnesium (Mg+2) transport via diffusion (extracellular to periplasm) | Magnesium [extracellular space] <-> Magnesium [periplasm] | several | - | WP_044825939.1 or WP_044826112.1 | -
Manganese (Mn+2) transport via diffusion (extracellular to periplasm) | Mn2+ [extracellular space] <-> Mn2+ [periplasm] | several | - | WP_044825939.1 or WP_044826112.1 | -
Molybdate transport via diffusion (extracellular to periplasm) | Molybdate [extracellular space] <-> Molybdate [periplasm] | several | - | WP_044825939.1 or WP_044826112.1 | -
Nitrious oxide transport via diffusion (extracellular to periplasm) | Nitrous oxide [extracellular space] <-> Nitrous oxide [periplasm] | several | - | - | -
Sodium transport via diffusion (extracellular to periplasm) | Sodium [extracellular space] <-> Sodium [periplasm] | several | - | WP_044825939.1 or WP_044826112.1 | -
Ammonia transport via diffusion (extracellular to periplasm) | Ammonium [extracellular space] <-> Ammonium [periplasm] | several | - | WP_044825939.1 or WP_044826112.1 (can also be spontaneous) | -
Nickel transport via diffusion (extracellular to periplasm) | Nickel [extracellular space] <-> Nickel [periplasm] | several | - | WP_044825939.1 or WP_044826112.1 | -
Nitrite transport via diffusion (extracellular to periplasm) | Nitrite [extracellular space] <-> Nitrite [periplasm] | several | - | WP_044825939.1 or WP_044826112.1 | -
Nitrate transport via diffusion (extracellular to periplasm) | Nitrate [extracellular space] <-> Nitrate [periplasm] | several | - | WP_044825939.1 or WP_044826112.1 | -
Phosphate transport via diffusion (extracellular to periplasm) | Phosphate [extracellular space] <-> Phosphate [periplasm] | several | - | WP_044825939.1 or WP_044826112.1 | -
Propionate transport via diffusion | Propionate (n-C3:0) [extracellular space] <-> Propionate (n-C3:0) [periplasm] | several | - | WP_044825939.1 or WP_044826112.1 | -
Putrescine transport via diffusion (extracellular to periplasm) | Putrescine [extracellular space] <-> Putrescine [periplasm] | several | - | - | -
Pyruvate transport via diffusion (extracellular to periplasm) | Pyruvate [extracellular space] <-> Pyruvate [periplasm] | several | - | WP_044825939.1 or WP_044826112.1 | -
Ribose transport via diffusion (extracellular to periplasm) | D-Ribose [extracellular space] <-> D-Ribose [periplasm] | several | - | - | -
Sulfite transport via diffusion (extracellular to periplasm) | Sulfite [extracellular space] <-> Sulfite [periplasm] | several | - | WP_044825939.1 or WP_044826112.1 | -
Sulfate transport via diffusion (extracellular to periplasm) | Sulfate [extracellular space] <-> Sulfate [periplasm] | several | - | WP_044825939.1 or WP_044826112.1 | -
Thiosulfate transport via diffusion (extracellular to periplasm) | Thiosulfate [extracellular space] <-> Thiosulfate [periplasm] | several | - | WP_044825939.1 or WP_044826112.1 | -
L-valine transport via diffusion (extracellular to periplasm) | L-Valine [extracellular space] <-> L-Valine [periplasm] | several | - | WP_044825939.1 or WP_044826112.1 | -
L-xylulose transport via diffusion (extracellular to periplasm) | L-Xylulose [extracellular space] <-> L-Xylulose [periplasm] | several | - | - | -
Zinc (Zn+2) transport via diffusion (extracellular to periplasm) | Zinc [extracellular space] <-> Zinc [periplasm] | several | - | WP_044825939.1 or WP_044826112.1 | -